ALA transport in Acinetobacter baumannii strain 470.3356
Subsystem of iCN718 strain model 470.3356, a genome-scale metabolic model of Acinetobacter baumannii strain 470.3356. It holds 3 reactions and 1 gene.

1. L-alanine transport via ABC system
   L-Alanine [extracellular space] + ATP C10H12N5O13P3 [cytosol] + H2O [cytosol] → ADP C10H12N5O10P2 [cytosol] + L-Alanine [cytosol] + H+ [cytosol] + Phosphate [cytosol]

2. L alanine reversible transport via proton symport
   L-Alanine [extracellular space] + H+ [extracellular space] → L-Alanine [cytosol] + H+ [cytosol]

3. Alanine-Sodium symporter
   L-Alanine [extracellular space] + Sodium [extracellular space] → L-Alanine [cytosol] + Sodium [cytosol]
   Genes: ABAYE0689